Fructose and mannose metabolism in Klebsiella pneumoniae UHKPC45
Subsystem of AGORA2 Klebsiella pneumoniae UHKPC45, a genome-scale metabolic model of Klebsiella pneumoniae UHKPC45, version 2.01. It holds 28 reactions and 62 genes.
Reactions are grouped by the subsystem they have in other AGORA2 strains.

1. ATP:D-allose 6-phosphotransferase (A6PT)
   D-Allose + ATP <=> ADP + D-Allose 6-phosphate + H+  (cytoplasm)
   Genes: WP_004150816.1

2. alpha-D-mannosyl-3-phosphoglycerate phosphohydrolase (AMPGPH)
   2-(alpha-D-Mannosyl)-3-phosphoglycerate + H2O <=> H+ + 2(alpha-D-Mannosyl)-D-glycerate + phosphate  (cytoplasm)
   Genes: WP_002895164.1

3. D-Fructose 2-phosphate phosphatase (DF2PP)
   beta-D-Fructose 2-phosphate + H2O <=> D-Fructose + H+ + phosphate  (cytoplasm)
   Genes: WP_002911505.1

4. Hexokinase (D-Fructose:ATP) (HEX7), EC 2.7.1.1, 2.7.1.4
   ATP + D-Fructose => ADP + D-Fructose 6-phosphate + H+  (cytoplasm)

5. ADP:D-fructose-6-phosphate 1-phosphotransferase (ADP1P)
   ADP + D-Fructose 6-phosphate <=> AMP + D-Fructose 1,6-bisphosphate + H+  (cytoplasm)
   Genes: Y972_RS12295 or Y972_RS24430 or WP_002882537.1 or Y972_RS07195 or WP_002886941.1 or WP_004153884.1 or Y972_RS05745

6. mannitol-1-phosphate 5-dehydrogenase (M1PD), EC 1.1.1.17
   D-Mannitol 1-phosphate + NAD+ <=> D-Fructose 6-phosphate + H+ + NADH  (cytoplasm)

7. Mannose-6-Phosphate Isomerase (MAN6PI), EC 5.3.1.8
   D-Mannose 6-phosphate <=> D-Fructose 6-phosphate  (cytoplasm)
   Genes: Y972_RS25445 or WP_002903312.1 or Y972_RS24775

8. sorbitol-6-phosphate dehydrogenase (SBTPD), EC 1.1.1.140
   NAD+ + D-Sorbitol 6-phosphate <=> D-Fructose 6-phosphate + H+ + NADH  (cytoplasm)
   Genes: WP_002884614.1 or Y972_RS11075 or Y972_RS17810 or Y972_RS17810 or Y972_RS11075 or WP_002884614.1

9. Ketohexokinase (KHK), EC 2.7.1.3
   ATP + D-Fructose => ADP + D-Fructose 1-phosphate + H+  (cytoplasm)
   Genes: Y972_RS11340

10. D-Fructose 1-Phosphate D-Glyceraldehyde-3-Phosphate-Lyase (FBA2), EC 4.1.2.13
   D-Fructose 1-phosphate <=> Dihydroxyacetone phosphate + D-Glyceraldehyde  (cytoplasm)
   Genes: Y972_RS16375 or Y972_RS07200

11. L-fuculose 1-phosphate aldolase (FCLPA), EC 4.1.2.17
   L-Fuculose 1-phosphate <=> Dihydroxyacetone phosphate + (S)-lactaldehyde  (cytoplasm)
   Genes: Y972_RS17255 or Y972_RS15225

12. Rhamnulose-1-phosphate aldolase (RMPA), EC 4.1.2.19
   L-Rhamnulose 1-phosphate <=> Dihydroxyacetone phosphate + (S)-lactaldehyde  (cytoplasm)
   Genes: WP_002882882.1 or Y972_RS12025

13. Triokinase (TRIOK), EC 2.7.1.28
   ATP + D-Glyceraldehyde => ADP + Glyceraldehyde 3-phosphate + H+  (cytoplasm)
   Genes: Y972_RS24615 or Y972_RS17365 or WP_002915222.1 or WP_002904836.1

14. D-mannitol dehydrogenase (MANAD_D), EC 1.1.1.67, 1.1.1.11
   D-Mannitol + NAD+ <=> D-Fructose + H+ + NADH  (cytoplasm)
   Genes: WP_002912678.1 or Y972_RS20525

15. xylose isomerase (XYLI2), EC 5.3.1.5
   D-glucose <=> D-Fructose  (cytoplasm)
   Genes: Y972_RS13325 or WP_002914200.1 or WP_002922139.1 or WP_002923185.1 or WP_002891476.1 or Y972_RS09575 or WP_002884631.1 or Y972_RS11045

16. ATP:erythritol 4-phosphotransferase (ETLPT)
   ATP + Erythritol <=> ADP + D-Erythritol 4-phosphate  (cytoplasm)
   Genes: WP_002922944.1 or Y972_RS12930

17. Fructose-2, 6-Bisphosphate 2-Phosphatase (FBP26), EC 3.1.3.46
   beta-D-fructofuranose 2,6-bisphosphate(4-) + H2O => D-Fructose 6-phosphate + phosphate  (cytoplasm)
   Genes: Y972_RS11905 or Y972_RS06660

18. L-fucose isomerase (FCI), EC 5.3.1.25
   L-fucose <=> L-fuculose  (cytoplasm)
   Genes: Y972_RS17245 or WP_002915510.1

19. L-fuculokinase (FCLK), EC 2.7.1.51
   ATP + L-fuculose => ADP + L-Fuculose 1-phosphate + H+  (cytoplasm)
   Genes: WP_004151082.1 or Y972_RS17240

20. Fucokinase (FK), EC 2.7.1.52
   ATP + L-fucose => ADP + L-Fucose 1-phosphate + H+  (cytoplasm)
   Genes: Y972_RS20270 or WP_002912941.1 or WP_002917970.1

21. Hexokinase (D-Mannose:ATP) (HEX4), EC 2.7.1.1, 2.7.1.7
   ATP + D-Mannose => ADP + H+ + D-Mannose 6-phosphate  (cytoplasm)

22. Alpha-galactosidase (EC 3.2.1.22) (MANA4)
   H2O + mannotriose (beta-1,4) <=> D-Galactose + Melibiose  (cytoplasm)
   Genes: Y972_RS12065 or Y972_RS10580 or WP_004151861.1

23. L-rhamnose isomerase (RMI), EC 5.3.1.14
   L-Rhamnose <=> L-Rhamnulose  (cytoplasm)
   Genes: Y972_RS12020 or WP_004150375.1 or WP_004150375.1 or Y972_RS12020

24. rhamnulokinase (RMK), EC 2.7.1.5
   ATP + L-Rhamnulose => ADP + H+ + L-Rhamnulose 1-phosphate  (cytoplasm)
   Genes: WP_002882885.1 or Y972_RS12015

25. D-Sorbitol Dehydrogenase (D-Fructose Producing) (SBTD_D2), EC 1.1.1.14, 1.1.1.15
   NAD+ + D-glucitol => D-Fructose + H+ + NADH  (cytoplasm)

26. D-Sorbitol oxidoreductase (SBTOR)
   NADP+ + D-glucitol <=> H+ + NADPH + L-Sorbose  (cytoplasm)

27. salicylaldehyde:NAD+ oxidoreductase (SCALDOR)
   H2O + NAD+ + Salicylaldehyde <=> 2 H+ + NADH + Salicylic acid, o-Hydroxybenzoic acid  (cytoplasm)
   Genes: WP_002905425.1 or WP_002913227.1 or WP_002920570.1 or Y972_RS13935 or Y972_RS24220

28. L-sorbose 1-phosphate reductase (SRBL1PR), EC 1.1.1.-
   NADPH + L-Sorbose 1-phosphate <=> NADP+ + D-Sorbitol 6-phosphate  (cytoplasm)
   Genes: Y972_RS11095 or WP_002884587.1

Genes: WP_004150816.1, Y972_RS12295, Y972_RS24430, WP_002882537.1, Y972_RS07195, WP_002886941.1, WP_004153884.1, Y972_RS05745, WP_002895164.1, WP_002911505.1, WP_002922944.1, Y972_RS12930, Y972_RS16375, Y972_RS07200, Y972_RS11905, Y972_RS06660, Y972_RS17245, WP_002915510.1, WP_004151082.1, Y972_RS17240, Y972_RS17255, Y972_RS15225, Y972_RS20270, WP_002912941.1, WP_002917970.1, Y972_RS11340, Y972_RS25445, WP_002903312.1, Y972_RS24775, Y972_RS12065, Y972_RS10580, WP_004151861.1, WP_002912678.1, Y972_RS20525, Y972_RS12020, WP_004150375.1, WP_002882885.1, Y972_RS12015, WP_002882882.1, Y972_RS12025, WP_002884614.1, Y972_RS11075, Y972_RS17810, WP_002905425.1, WP_002913227.1, WP_002920570.1, Y972_RS13935, Y972_RS24220, Y972_RS11095, WP_002884587.1, Y972_RS24615, Y972_RS17365, WP_002915222.1, WP_002904836.1, Y972_RS13325, WP_002914200.1, WP_002922139.1, WP_002923185.1, WP_002891476.1, Y972_RS09575, WP_002884631.1, Y972_RS11045